Reactions with no subsystem in an organism or community that the file does not name
Subsystem of 997 (emmaatlls/git_repository), a genome-scale metabolic model of an organism or community that the file does not name. It holds 65 reactions.

- L-Glutamate + H2O + NADP+ <=> 2-Oxoglutarate + 2 H+ + NADPH + Ammonia in the cytosol. Glutamate dehydrogenase (NADP), no gene assigned.
- 5-Methylcytosine <=> in the extracellular space. 5 Methylcytosine exchange, no gene assigned.
- 6-Phospho-D-gluconate <=> in the extracellular space. 6 Phospho D gluconate exchange, no gene assigned.
- L-alanine-D-glutamate-meso-2,6-diaminoheptanedioate-D-alanine <=> in the extracellular space. L-alanine-D-glutamate-meso-2,6-diaminoheptanedioate-D-alanine exchange, no gene assigned.
- 3 Hydroxytetradecanoic acid <=> in the extracellular space. R  3 Hydroxytetradecanoic acid exchange, no gene assigned.
- Acetate <=> in the extracellular space. Acetate exchange, no gene assigned.
- Acetaldehyde <=> in the extracellular space. Acetaldehyde exchange, no gene assigned.
- N-Acetyl-D-glucosamine 1-phosphate <=> in the extracellular space. N-Acetyl-D-glucosamine 1-phosphate exchange, no gene assigned.
- L-Alanine <=> in the extracellular space. L-Alanine exchange, no gene assigned.
- AMP <=> in the extracellular space. AMP exchange, no gene assigned.
- L-Arginine <=> in the extracellular space. L-Arginine exchange, no gene assigned.
- L-Asparagine <=> in the extracellular space. L-Asparagine exchange, no gene assigned.
- Benzoate <=> in the extracellular space. Benzoate exchange, no gene assigned.
- Calcium <=> in the extracellular space. Calcium exchange (EC 3.6.3.8), no gene assigned.
- Chloride <=> in the extracellular space. Chloride exchange, no gene assigned.
- CMP <=> in the extracellular space. CMP exchange, no gene assigned.
- CO2 <=> in the extracellular space. CO2 exchange, no gene assigned.
- Carbon monoxide <=> in the extracellular space. EX co LPAREN e RPAREN, no gene assigned.
- CoA <=> in the extracellular space. EX coa LPAREN e RPAREN, no gene assigned.
- Co2+ <=> in the extracellular space. Co2+ exchange, no gene assigned.
- Copper <=> in the extracellular space. Cu2+ exchange, no gene assigned.
- DTMP <=> in the extracellular space. DTMP exchange, no gene assigned.
- FAD <=> in the extracellular space. Exchange of Flavin adenine dinucleotide oxidized, no gene assigned.
- Fe2+ <=> in the extracellular space. Fe2+ exchange, no gene assigned.
- Iron (Fe3+) <=> in the extracellular space. Fe3+ exchange, no gene assigned.
- Ferrypyoverdine P putida KT2440 specific <=> in the extracellular space. Ferrypyoverdine  P putida KT2440 specific  exchange, no gene assigned.
- Folate <=> in the extracellular space. EX fol LPAREN e RPAREN, no gene assigned.
- Glycerol 3-phosphate <=> in the extracellular space. Glycerol 3-phosphate exchange, no gene assigned.
- Glycerol <=> in the extracellular space. Glycerol exchange, no gene assigned.
- GMP <=> in the extracellular space. GMP exchange, no gene assigned.
- H2O <=> in the extracellular space. H2O exchange, no gene assigned.
- Hydrogen sulfide <=> in the extracellular space. Hydrogen sulfide exchange, no gene assigned.
- H+ <=> in the extracellular space. H+ exchange, no gene assigned.
- Hexadecanoate (n-C16:0) <=> in the extracellular space. Hexadecanoate (n-C16:0) exchange, no gene assigned.
- L-Histidine <=> in the extracellular space. L-Histidine exchange, no gene assigned.
- L-Isoleucine <=> in the extracellular space. L-Isoleucine exchange, no gene assigned.
- Potassium <=> in the extracellular space. K+ exchange, no gene assigned.
- L-Leucine <=> in the extracellular space. L-Leucine exchange, no gene assigned.
- L-Lysine <=> in the extracellular space. L-Lysine exchange, no gene assigned.
- Methanol <=> in the extracellular space. Methanol exchange, no gene assigned.
- L-Methionine <=> in the extracellular space. L-Methionine exchange, no gene assigned.
- Magnesium <=> in the extracellular space. Mg exchange, no gene assigned.
- Manganese <=> in the extracellular space. Mn2+ exchange, no gene assigned.
- Ammonium <=> in the extracellular space. Ammonia exchange, no gene assigned.
- NMN <=> in the extracellular space. NMN exchange, no gene assigned.
- O2 <=> in the extracellular space. O2 exchange, no gene assigned.
- L-Phenylalanine <=> in the extracellular space. L-Phenylalanine exchange, no gene assigned.
- Protoheme <=> in the extracellular space. Protoheme exchange, no gene assigned.
- L-Proline <=> in the extracellular space. L-Proline exchange, no gene assigned.
- Pyoverdine P putida specific <=> in the extracellular space. Pyoverdine  P putida specific  exchange, no gene assigned.
- D-Ribose <=> in the extracellular space. D-Ribose exchange, no gene assigned.
- Riboflavin C17H20N4O6 <=> in the extracellular space. Riboflavin exchange, no gene assigned.
- Sulfur <=> in the extracellular space. EX s LPAREN e RPAREN, no gene assigned.
- Serine-glutamine-glycine tripeptide <=> in the extracellular space. EX_serglugly_e, no gene assigned.
- Siroheme <=> in the extracellular space. Siroheme exchange, no gene assigned.
- Sulfate <=> in the extracellular space. Sulfate exchange, no gene assigned.
- Thiamin <=> in the extracellular space. Thiamin exchange, no gene assigned.
- L-Threonine <=> in the extracellular space. L-Threonine exchange, no gene assigned.
- L-Tryptophan <=> in the extracellular space. L-Tryptophan exchange, no gene assigned.
- L-Tyrosine <=> in the extracellular space. L-Tyrosine exchange, no gene assigned.
- UDP-N-acetyl-3-O-(1-carboxyvinyl)-D-glucosamine <=> in the extracellular space. EX_uaccg_e, no gene assigned.
- Uridine <=> in the extracellular space. Uridine exchange, no gene assigned.
- L-Valine <=> in the extracellular space. L-Valine exchange, no gene assigned.
- Zinc <=> in the extracellular space. Zinc exchange, no gene assigned.
- 0.000223 10-Formyltetrahydrofolate [cytosol] + 0.513689 L-Alanine [cytosol] + 0.000223 S-Adenosyl-L-methionine [cytosol] + 0.295792 L-Arginine [cytosol] + 0.241055 L-Asparagine [cytosol] + 0.241055 L-Aspartate [cytosol] + 54.1248 ATP [cytosol] + 0.005205 Calcium [cytosol] + 0.005205 Chloride [cytosol] + 0.000576 CoA [cytosol] + 0.0001 Co2+ [cytosol] + 0.133508 CTP [cytosol] + 0.000709 Copper [cytosol] + 0.09158 L-Cysteine [cytosol] + 0.026166 DATP [cytosol] + 0.027017 DCTP [cytosol] + 0.027017 DGTP [cytosol] + 0.026166 DTTP [cytosol] + 0.000223 FAD [cytosol] + 0.006715 Fe2+ [cytosol] + 0.007808 Iron (Fe3+) [cytosol] + 0.26316 L-Glutamine [cytosol] + 0.26316 L-Glutamate [cytosol] + 0.612638 Glycine [cytosol] + 0.215096 GTP [cytosol] + 48.6015 H2O [cytosol] + 0.094738 L-Histidine [cytosol] + 0.290529 L-Isoleucine [cytosol] + 0.195193 Potassium [cytosol] + 0.019456 KDO(2)-lipid IV(A) [periplasm] + 0.450531 L-Leucine [cytosol] + 0.343161 L-Lysine [cytosol] + 0.153686 L-Methionine [cytosol] + 0.008675 Magnesium [cytosol] + 0.000223 5,10-Methylenetetrahydrofolate [cytosol] + 0.000691 Manganese [cytosol] + 0.0001 Menaquinol 8 [cytosol] + 0.013894 Two disacharide linked murein units, pentapeptide crosslinked tetrapeptide (A2pm->D-ala) (middle of chain) [periplasm] + 0.001831 NAD+ [cytosol] + 0.000447 NADP+ [cytosol] + 0.017868 Phosphatidylethanolamine (dihexadecanoyl, n-C16:0) [cytosol] + 0.045946 Phosphatidylethanolamine (dihexadecanoyl, n-C16:0) [periplasm] + 0.054154 Phosphatidylethanolamine (dihexadec-9enoyl, n-C16:1) [cytosol] + 0.02106 Phosphatidylethanolamine (dihexadec-9enoyl, n-C16:1) [periplasm] + 0.185265 L-Phenylalanine [cytosol] + 0.000223 Protoheme [cytosol] + 0.221055 L-Proline [cytosol] + 0.000223 Pyridoxal 5'-phosphate [cytosol] + 0.000223 Riboflavin C17H20N4O6 [cytosol] + 0.215792 L-Serine [cytosol] + 0.000223 Siroheme [cytosol] + 0.004338 Sulfate [cytosol] + 0.000223 5,6,7,8-Tetrahydrofolate [cytosol] + 0.000223 Thiamine diphosphate [cytosol] + 0.253687 L-Threonine [cytosol] + 0.056843 L-Tryptophan [cytosol] + 0.137896 L-Tyrosine [cytosol] + 0.144104 UTP [cytosol] + 0.423162 L-Valine [cytosol] + 0.000341 Zinc [cytosol] => 53.95 ADP [cytosol] + 53.95 H+ [cytosol] + 53.9457 Phosphate [cytosol] + 0.773903 Diphosphate [cytosol]. Biomass reaction, no gene assigned.